A KEGG organism pathway
Organism: Streptomyces sp. RLB1-33 (Prokaryotes > Bacteria > Actinomycetota > Streptomyces)
Genes are placed on KEGG's reference pathway by orthology. The organism may not use every step.

## Reaction sequence 1
1. L-Ornithine <=> L-Glutamate 5-semialdehyde. L-Ornithine + 2-Oxoglutarate <=> L-Glutamate 5-semialdehyde + L-Glutamate (R00667, EC 2.6.1.13). Catalysed by ornithine--oxo-acid transaminase: rocD (HEP84_10655), rocD (HEP84_31380), HEP84_43750.
2. L-Glutamate 5-semialdehyde <=> (S)-1-Pyrroline-5-carboxylate. L-Glutamate 5-semialdehyde <=> (S)-1-Pyrroline-5-carboxylate + H2O (R03314). Non-enzymatic.
3. (S)-1-Pyrroline-5-carboxylate <=> L-Proline. L-Proline + NAD+ <=> (S)-1-Pyrroline-5-carboxylate + NADH + H+ (R01248, EC 1.5.1.2). Catalysed by pyrroline-5-carboxylate reductase: proC (HEP84_29225). Alternatively: L-Proline + NADP+ <=> (S)-1-Pyrroline-5-carboxylate + NADPH + H+ (R01251, EC 1.5.1.2). Catalysed by pyrroline-5-carboxylate reductase: proC.
4. L-Proline => (S)-1-Pyrroline-5-carboxylate. L-Proline + Quinone <=> (S)-1-Pyrroline-5-carboxylate + Hydroquinone (R01253, EC 1.5.5.2). Catalysed by proline dehydrogenase: HEP84_35125.

## Reaction sequence 2
1. L-Glutamate => L-Glutamyl 5-phosphate. ATP + L-Glutamate <=> ADP + L-Glutamyl 5-phosphate (R00239, EC 2.7.2.11). Catalysed by glutamate 5-kinase: proB (HEP84_19435).
2. L-Glutamyl 5-phosphate => L-Glutamate 5-semialdehyde. L-Glutamate 5-semialdehyde + Orthophosphate + NADP+ <=> L-Glutamyl 5-phosphate + NADPH + H+ (R03313, EC 1.2.1.41). Catalysed by glutamate-5-semialdehyde dehydrogenase: HEP84_19425.
3. L-Glutamate 5-semialdehyde <=> (S)-1-Pyrroline-5-carboxylate. L-Glutamate 5-semialdehyde <=> (S)-1-Pyrroline-5-carboxylate + H2O (R03314). Non-enzymatic.
4. (S)-1-Pyrroline-5-carboxylate <=> L-Proline. Reaction R01251 (proC), as in step 3 of reaction sequence 1.

## Reaction sequence 3 (genes listed for only part of it)
1. L-Arginine => Agmatine. L-Arginine <=> Agmatine + CO2 (R00566, EC 4.1.1.19). Catalysed by arginine decarboxylase: HEP84_47070.
2. Agmatine => Putrescine. Reaction R01157. No gene is listed for this step.
3. New starting compound: S-Adenosyl-L-methionine => S-Adenosylmethioninamine. Reaction R00178. No gene is listed for this step.
4. S-Adenosylmethioninamine + Putrescine => Spermidine. S-Adenosylmethioninamine + Putrescine <=> 5'-Methylthioadenosine + Spermidine (R01920, EC 2.5.1.16). Catalysed by spermidine synthase: HEP84_28065.

## Further reactions
- N4-Acetylaminobutanal => 4-Acetamidobutanoate. N4-Acetylaminobutanal + NAD+ + H2O <=> 4-Acetamidobutanoate + NADH + H+ (R05050, EC 1.2.1.3). Catalysed by aldehyde dehydrogenase (NAD+): HEP84_04145, HEP84_07010, HEP84_13930, HEP84_17720, HEP84_28855, HEP84_31870.
- gamma-Glutamyl-gamma-aminobutyraldehyde => 4-(L-gamma-Glutamylamino)butanoate. gamma-Glutamyl-gamma-aminobutyraldehyde + NAD+ + H2O <=> 4-(L-gamma-Glutamylamino)butanoate + NADH + H+ (R07417, EC 1.2.1.99). Catalysed by 4-(gamma-glutamylamino)butanal dehydrogenase: HEP84_52055.
- gamma-Glutamyl-gamma-aminobutyraldehyde => 4-(L-gamma-Glutamylamino)butanoate. gamma-Glutamyl-gamma-aminobutyraldehyde + NADP+ + H2O <=> 4-(L-gamma-Glutamylamino)butanoate + NADPH + H+ (R07418, EC 1.2.1.99). Catalysed by 4-(gamma-glutamylamino)butanal dehydrogenase: HEP84_52055.
- L-Glutamate 5-semialdehyde => L-Glutamate. L-Glutamate 5-semialdehyde + NADP+ + H2O <=> L-Glutamate + NADPH + H+ (R13148, EC 1.2.1.88). Catalysed by 1-pyrroline-5-carboxylate dehydrogenase: pruA (HEP84_35130).
- L-Arginine => L-Ornithine. L-Arginine + 2 H2O <=> L-Ornithine + CO2 + 2 Ammonia (R13308, EC 3.5.3.27). Catalysed by arginine dihydrolase: ddaH (HEP84_10650), ddaH (HEP84_17355).
- N(omega)-Hydroxyarginine => Nitric oxide. 2 N(omega)-Hydroxyarginine + Reduced flavodoxin + 2 Oxygen <=> 2 L-Citrulline + 2 Nitric oxide + Oxidized flavodoxin + 2 H2O (R11713, EC 1.14.14.47). Catalysed by nitric-oxide synthase, bacterial: HEP84_09800.
- 4-Guanidinobutanamide => 4-Guanidinobutanoate. 4-Guanidinobutanamide + H2O <=> 4-Guanidinobutanoate + Ammonia (R03180, EC 3.5.1.4). Catalysed by amidase: HEP84_01185, HEP84_07560, HEP84_38830, HEP84_44640.
- L-Arginine => N(omega)-Hydroxyarginine. 2 L-Arginine + 2 Reduced flavodoxin + 2 Oxygen <=> 2 N(omega)-Hydroxyarginine + 2 Oxidized flavodoxin + 2 H2O (R11712, EC 1.14.14.47). Catalysed by nitric-oxide synthase, bacterial: HEP84_09800.
- Agmatine => N-Carbamoylputrescine. Agmatine + H2O <=> N-Carbamoylputrescine + Ammonia (R01416, EC 3.5.3.12). Catalysed by agmatine deiminase: HEP84_35200.
- 4-Aminobutyraldehyde => 4-Aminobutanoate. 4-Aminobutyraldehyde + NADP+ + H2O <=> 4-Aminobutanoate + NADPH + H+ (R01986, EC 1.2.1.3). Catalysed by aldehyde dehydrogenase (NAD+): HEP84_04145, HEP84_07010, HEP84_13930, HEP84_17720, HEP84_28855, HEP84_31870.
- 4-Aminobutyraldehyde => 4-Aminobutanoate. 4-Aminobutyraldehyde + NAD+ + H2O <=> 4-Aminobutanoate + NADH + H+ (R02549, EC 1.2.1.3). Catalysed by aldehyde dehydrogenase (NAD+): HEP84_04145, HEP84_07010, HEP84_13930, HEP84_17720, HEP84_28855, HEP84_31870.
- Putrescine => N-Acetylputrescine. Acetyl-CoA + Putrescine <=> CoA + N-Acetylputrescine (R01154, EC 2.3.1.57). Catalysed by diamine N-acetyltransferase: HEP84_28430.
- Putrescine => 4-Aminobutyraldehyde. Putrescine + 2-Oxoglutarate <=> 4-Aminobutyraldehyde + L-Glutamate (R01155, EC 2.6.1.82). Catalysed by putrescine aminotransferase: HEP84_44075.
- Creatinine <=> Creatine. Creatinine + H2O <=> Creatine (R01884, EC 3.5.2.10). Catalysed by creatinine amidohydrolase: HEP84_07570.
- Creatinine => N-Methylhydantoin. Creatinine + H2O <=> N-Methylhydantoin + Ammonia (R02922, EC 3.5.4.21). Catalysed by cytosine/creatinine deaminase: HEP84_07595, HEP84_30245; cytosine/creatinine deaminase: HEP84_29715.
- L-Glutamate 5-semialdehyde => L-Glutamate. L-Glutamate 5-semialdehyde + NAD+ + H2O <=> L-Glutamate + NADH + H+ (R00245, EC 1.2.1.88). Catalysed by 1-pyrroline-5-carboxylate dehydrogenase: pruA.
- (S)-1-Pyrroline-5-carboxylate => L-Glutamate. (S)-1-Pyrroline-5-carboxylate + NAD+ + 2 H2O <=> L-Glutamate + NADH + H+ (R00707, EC 1.2.1.88). Catalysed by 1-pyrroline-5-carboxylate dehydrogenase: pruA.
- L-1-Pyrroline-3-hydroxy-5-carboxylate => Hydroxyproline. Hydroxyproline + NAD+ <=> L-1-Pyrroline-3-hydroxy-5-carboxylate + NADH + H+ (R03291, EC 1.5.1.2). Catalysed by pyrroline-5-carboxylate reductase: proC.
- L-1-Pyrroline-3-hydroxy-5-carboxylate => Hydroxyproline. Hydroxyproline + NADP+ <=> L-1-Pyrroline-3-hydroxy-5-carboxylate + NADPH + H+ (R03293, EC 1.5.1.2). Catalysed by pyrroline-5-carboxylate reductase: proC.
- L-4-Hydroxyglutamate semialdehyde => L-erythro-4-Hydroxyglutamate. L-erythro-4-Hydroxyglutamate + NADH + H+ <=> L-4-Hydroxyglutamate semialdehyde + NAD+ + H2O (R05051, EC 1.2.1.88). Catalysed by 1-pyrroline-5-carboxylate dehydrogenase: pruA.
- L-erythro-4-Hydroxyglutamate => (4R)-4-Hydroxy-2-oxoglutarate. L-erythro-4-Hydroxyglutamate + 2-Oxoglutarate <=> (4R)-4-Hydroxy-2-oxoglutarate + L-Glutamate (R05052, EC 2.6.1.1). Catalysed by aspartate aminotransferase: HEP84_30310, HEP84_47440.
- L-1-Pyrroline-3-hydroxy-5-carboxylate => L-erythro-4-Hydroxyglutamate. L-1-Pyrroline-3-hydroxy-5-carboxylate + NAD+ + 2 H2O <=> L-erythro-4-Hydroxyglutamate + NADH + H+ (R04444, EC 1.2.1.88). Catalysed by 1-pyrroline-5-carboxylate dehydrogenase: pruA.
- L-1-Pyrroline-3-hydroxy-5-carboxylate => L-erythro-4-Hydroxyglutamate. L-1-Pyrroline-3-hydroxy-5-carboxylate + NADP+ + 2 H2O <=> L-erythro-4-Hydroxyglutamate + NADPH + H+ (R04445, EC 1.2.1.88). Catalysed by 1-pyrroline-5-carboxylate dehydrogenase: pruA.
- L-Proline <=> D-Proline (R01255, EC 5.1.1.4). Catalysed by proline racemase: HEP84_43125.
- D-Proline => 1-Pyrroline-2-carboxylate. D-Proline + Oxygen <=> 1-Pyrroline-2-carboxylate + Hydrogen peroxide (R02894, EC 1.4.3.3). Catalysed by D-amino-acid oxidase: HEP84_43595.
- Peptide => L-Proline. Peptide + H2O <=> L-Proline + Peptide (R00135, EC 3.4.11.5). Catalysed by proline iminopeptidase: pip (HEP84_15745).

## Other genes on the map
- speB (HEP84_20510): (GenBank) agmatinase [K25365; EC 3.5.3.7, 3.5.3.10]
- HEP84_11410: flavin monoamine oxidase family protein [K29126; EC 1.4.3.11]

The pathway described above: Arginine and proline metabolism - Streptomyces sp. RLB1-33
KEGG pathway strl00330
Class: Metabolism > Amino acid metabolism

## Modules complete in this genome
- Proline biosynthesis, glutamate => proline (M00015)
- Proline degradation, proline => glutamate (M00970)
- Proline metabolism (M00972)
